Urea cycle in Enterococcus faecium E1162
Subsystem of AGORA2 Enterococcus faecium E1162, a genome-scale metabolic model of Enterococcus faecium E1162, version 2.01. It holds 5 reactions and 7 genes.

1. L-Glutamate 5-Semialdehyde Dehydratase (Spontaneous)
   L-Glutamate 5-semialdehyde → 1-Pyrroline-5-carboxylate + H2O + H+  (cytosol)

2. Glycine Amidinotransferase, Cytosolic, EC 2.1.4.1
   L-arginine + Glycine ⇌ guanidinoacetic acid + Ornithine  (cytosol)
   Genes: EFME1162_RS15155 or E6A31_RS07135

3. ornithine carbamoyltransferase, EC 2.1.3.3
   Carbamoyl phosphate + Ornithine ⇌ L-citrulline + H+ + phosphate  (cytosol)
   Genes: 535206.4.788_21.peg

4. L Citrulline N5 carbamoyldihydrolase
   L-citrulline + H2O + 2 H+ → CO2 + Ammonium + Ornithine  (cytosol)
   Genes: WP_002287105.1 or EFME1162_RS21745

5. Ornithine Decarboxylase, EC 4.1.1.17
   H+ + Ornithine → CO2 + Putrescine  (cytosol)
   Genes: EFME1162_RS20120 or lysA